Lactobacillus rhamnosus strain Lrh27 (Tjmoutinho/Lactobacillus): genome-scale metabolic model of Lacticaseibacillus rhamnosus
File 47715.159.xml in the GitHub repository Tjmoutinho/Lactobacillus.

The model has 1132 reactions, 1175 metabolites and 649 genes. Metabolites by compartment: cytosol 1070, extracellular 105.
The model file names no subsystems; reactions are grouped by the subsystem or pathway that their identifiers have in BiGG, VMH, KEGG or MetaCyc, so a group may be only a fragment of its pathway.

Subsystems (reactions, genes):
- Reactions with no subsystem: 300, 226
- Transport: 112, 121
- Exchange and demand reactions: 106, 0
- Purine metabolism: 52, 41
- Pyrimidine metabolism: 45, 39
- Glycolysis / Gluconeogenesis: 23, 37
- Glycine, serine and threonine metabolism: 21, 23
- Pentose phosphate pathway: 19, 32
- Galactose metabolism: 16, 32
- Pentose and glucuronate interconversions: 15, 18
- Histidine metabolism: 15, 15
- Amino sugar and nucleotide sugar metabolism: 15, 17
- Porphyrin and chlorophyll metabolism: 14, 3
- Valine, leucine and isoleucine degradation: 13, 5
- Starch and sucrose metabolism: 12, 13
- Arginine and proline metabolism: 12, 9
- Alanine, aspartate and glutamate metabolism: 12, 13
- Fatty acid biosynthesis: 12, 5
- Pantothenate and CoA biosynthesis: 11, 7
- One carbon pool by folate: 11, 7
- Cysteine and methionine metabolism: 10, 14
- Glycerophospholipid metabolism: 10, 9
- Pyruvate metabolism: 10, 19
- Nicotinate and nicotinamide metabolism: 10, 9
- Terpenoid backbone biosynthesis: 9, 11
- Fructose and mannose metabolism: 9, 17
- Streptomycin biosynthesis: 8, 17
- Lysine biosynthesis: 8, 6
- Propanoate metabolism: 8, 11
- Glyoxylate and dicarboxylate metabolism: 8, 10
- Peptidoglycan biosynthesis: 7, 5
- Thiamine metabolism: 7, 8
- Naphthalene degradation: 7, 3
- Ubiquinone and other terpenoid-quinone biosynthesis: 7, 5
- Primary bile acid biosynthesis: 6, 2
- Vitamin B6 metabolism: 6, 4
- Phenylalanine, tyrosine and tryptophan biosynthesis: 6, 7
- Fatty acid elongation: 6, 1
- Inositol phosphate metabolism: 6, 7
- Anthocyanin biosynthesis: 6, 1
- Glutathione metabolism: 5, 6
- Sphingolipid metabolism: 4, 3
- Atrazine degradation: 4, 2
- Retinol metabolism: 4, 3
- Carbon fixation in photosynthetic organisms: 4, 7
- Tryptophan metabolism: 4, 3
- Methane metabolism: 3, 6
- Phenylalanine metabolism: 3, 5
- Citrate cycle (TCA cycle): 3, 2
- Glycerolipid metabolism: 3, 5
- Ascorbate and aldarate metabolism: 3, 7
- Taurine and hypotaurine metabolism: 3, 5
- Geraniol degradation: 3, 1
- Riboflavin metabolism: 3, 2
- Chloroalkane and chloroalkene degradation: 3, 3
- Drug metabolism - cytochrome P450: 3, 2
- Butanoate metabolism: 3, 5
- D-Glutamine and D-glutamate metabolism: 3, 3
- Limonene and pinene degradation: 2, 1
- glycerol-3-phosphate to cytochrome bo oxidase electron transfer: 2, 1
- beta-Alanine metabolism: 2, 3
- Fatty Acid Degradation: 2, 3
- Steroid biosynthesis: 2, 1
- Arachidonic acid metabolism: 2, 1
- Ether lipid metabolism: 2, 1
- Polycyclic aromatic hydrocarbon degradation: 2, 1
- Lysine degradation: 2, 1
- D-Alanine metabolism: 2, 2
- Carotenoid biosynthesis: 2, 2
- Glycosphingolipid biosynthesis - ganglio series: 2, 2
- Benzoate degradation: 2, 2
- long-chain fatty acid activation: 2, 1
- Drug metabolism - other enzymes: 2, 2
- C5-Branched dibasic acid metabolism: 2, 2
- Tyrosine metabolism: 2, 4
- Folate biosynthesis: 2, 1
- superpathway of chorismate metabolism: 2, 0
- glycine betaine biosynthesis IV (from glycine): 2, 0
- S-adenosyl-L-methionine cycle I: 1, 1
- superpathway of purines degradation in plants: 1, 1
- superpathway of (Kdo)2-lipid A biosynthesis: 1, 1
- (aminomethyl)phosphonate degradation: 1, 1
- Phosphonate and phosphinate metabolism: 1, 1
- 2-deoxy-D-glucose 6-phosphate degradation: 1, 1
- pyruvate fermentation to opines: 1, 1
- fructan biosynthesis: 1, 2
- glycerol degradation I: 1, 2
- citrate lyase activation: 1, 1
- Clavulanic acid biosynthesis: 1, 1
- Aminobenzoate degradation: 1, 1
- Synthesis and degradation of ketone bodies: 1, 1
- Lipoic acid metabolism: 1, 1
- succinoglycan biosynthesis: 1, 2
- Selenocompound metabolism: 1, 2
- Flavone and flavonol biosynthesis: 1, 1
- rubber biosynthesis: 1, 1
- Nitrogen metabolism: 1, 1
- sophoraflavanone G biosynthesis: 1, 1
- glycerol degradation V: 1, 3
- heterolactic fermentation: 1, 2
- ATP biosynthesis: 1, 5
- Lipopolysaccharide biosynthesis: 1, 1
- superpathway of methylglyoxal degradation: 1, 2
- aerobic respiration I (cytochrome c): 1, 1
- dibenzothiophene desulfurization: 1, 1
- lactose degradation II: 1, 1
- Cyanoamino acid metabolism: 1, 1
- ophiobolin F biosynthesis: 1, 3
- Metabolism of xenobiotics by cytochrome P450: 1, 2
- vicianin bioactivation: 1, 1
- L-lysine biosynthesis V: 1, 1
- superpathway of cytosolic glycolysis (plants), pyruvate dehydrogenase and TCA cycle: 1, 1
- Styrene degradation: 1, 1
- sedoheptulose bisphosphate bypass: 1, 2
- pentose phosphate pathway (oxidative branch) I: 1, 1
- 2'-deoxymugineic acid phytosiderophore biosynthesis: 1, 1
- superpathway of pentose and pentitol degradation: 1, 1
- poly(ribitol phosphate) wall teichoic acid biosynthesis I (B. subtilis): 1, 0
- enterobacterial common antigen biosynthesis: 1, 0

Biomass reaction GramPositiveBiomass auto biomass: 41.2914 ATP + 0.00793966 NAD + 0.00793966 NADP + 0.00793966 CoA + 0.00793966 FAD + 0.00793966 Pyridoxal phosphate + 0.00793966 S-Adenosyl-L-methionine + 0.261005 L-Glutamate + 0.00793966 Heme + 0.00793966 Mn2+ + 0.409331 Glycine + 0.00793966 Zn2+ + 0.267561 L-Alanine + 0.0424026 GTP + 0.323695 L-Lysine + 0.148326 L-Aspartate + 0.00793966 GSH + 0.00793966 Sulfate + 0.193398 L-Arginine + 0.0261242 CTP + 0.261005 L-Glutamine + 0.216753 L-Serine + 0.00793966 TPP + 0.00793966 Cu2+ + 0.113498 L-Methionine + 0.0282247 UTP + 0.00793966 Ca2+ + 0.0544956 L-Tryptophan + 0.176189 L-Phenylalanine + 41.257 H+ + 0.11104 L-Tyrosine + 0.056954 L-Cysteine + 0.00793966 Tetrahydrofolate + 0.00793966 Cl- + 0.34746 L-Leucine + 0.0143697 dATP + 0.00793966 Putrescine + 0.0819482 L-Histidine + 0.161028 L-Proline + 0.148326 L-Asparagine + 0.00793966 Co2+ + 0.307716 L-Valine + 0.186842 L-Threonine + 0.00793966 Calomide + 0.00793966 10-Formyltetrahydrofolate + 0.00793966 K+ + 0.00793966 Riboflavin + 0.0125046 dGTP + 0.00793966 Mg + 0.00793966 Spermidine + 0.270429 L-Isoleucine + 0.00793966 5-Methyltetrahydrofolate + 0.0125046 dCTP + 0.0143697 TTP + 0.00793966 Siroheme + 0.00180606 Bactoprenyl diphosphate + 0.00793966 Fe2+ + 0.00793966 fe3 + 0.00180606 tcam + 0.00793966 ACP + 0.00793966 2-Demethylmenaquinone 8 + 0.00793966 Menaquinone 8 + 0.00858713 phosphatidylethanolamine dioctadecanoyl + 0.00858713 Phosphatidylglycerol dioctadecanoyl + 0.00793966 Ubiquinone-8 + 0.00180606 Peptidoglycan polymer (n subunits) + 0.00180606 glycerol teichoic acid (n=45), linked, unsubstituted + 0.00180606 glycerol teichoic acid (n=45), linked, D-ala substituted + 0.00180606 glycerol teichoic acid (n=45), linked, glucose substituted + 0.00858713 Diisoheptadecanoylphosphatidylethanolamine + 0.00858713 Dianteisoheptadecanoylphosphatidylethanolamine + 0.00858713 Diisoheptadecanoylphosphatidylglycerol + 0.00858713 Dianteisoheptadecanoylphosphatidylglycerol + 0.00180606 Stearoyllipoteichoic acid (n=24), linked, unsubstituted + 0.00180606 Isoheptadecanoyllipoteichoic acid (n=24), linked, unsubstituted + 0.00180606 Anteisoheptadecanoyllipoteichoic acid (n=24), linked, unsubstituted + 0.00180606 Stearoyllipoteichoic acid (n=24), linked, glucose substituted + 0.00180606 Isoheptadecanoyllipoteichoic acid (n=24), linked, glucose substituted + 0.00180606 Anteisoheptadecanoyllipoteichoic acid (n=24), linked, glucose substituted + 0.00180606 Stearoyllipoteichoic acid (n=24), linked, N-acetyl-D-glucosamine + 0.00180606 Isoheptadecanoyllipoteichoic acid (n=24), linked, N-acetyl-D-glucosamine + 0.00180606 Anteisoheptadecanoyllipoteichoic acid (n=24), linked, N-acetyl-D-glucosamine + 0.00180606 Stearoyllipoteichoic acid (n=24), linked, D-alanine substituted + 0.00180606 Isoheptadecanoyllipoteichoic acid (n=24), linked, D-alanine substituted + 0.00180606 Anteisoheptadecanoyllipoteichoic acid (n=24), linked, D-alanine substituted + 0.00858713 Stearoylcardiolipin (B. subtilis) + 0.00858713 Isoheptadecanoylcardiolipin (B. subtilis) + 0.00858713 Anteisoheptadecanoylcardiolipin (B. subtilis) + Protein biosynthesis + DNA replication + RNA transcription => 45.354 H2O + 41.257 ADP + 41.2491 Phosphate + 0.184895 PPi + 0.00793966 Dimethylbenzimidazole + 0.00793966 Cobinamide + Biomass + 0.00793966 apo-ACP + 0.00722423 Peptidoglycan polymer (n-1 subunits)